One subsystem of AGORA2 Staphylococcus aureus M0391, a genome-scale metabolic model of Staphylococcus aureus M0391, version 2.01: 21 reactions and 21 genes.

- Citrate ⇌ cis-Aconitate + H2O in the cytosol. aconitase (half-reaction A, Citrate hydro-lyase) (EC 4.2.1.3), encoded by SYW_RS13510 and unknown gene. MetaNetX MNXR443.
- cis-Aconitate + H2O ⇌ Isocitrate in the cytosol. aconitase (half-reaction B, Isocitrate hydro-lyase) (EC 4.2.1.3), encoded by unknown gene and SYW_RS13510. MetaNetX MNXR30609.
- Isocitrate + NAD+ → 2-Oxoglutarate + CO2 + NADH in the cytosol. isocitrate dehydrogenase NAD irreversible, no gene assigned.
- CO2 + Reduced ferredoxin + Succinyl-CoA ⇌ 2-Oxoglutarate + CoA + Oxidized ferredoxin + H+ in the cytosol. 2-oxoglutarate synthase (rev) (EC 1.2.7.3), encoded by SYW_RS13195 or SYW_RS13200. MetaNetX MNXR84838.
- 2-Oxoglutarate + H+ + Thiamine diphosphate → 3-Carboxy-1-hydroxypropyl-ThPP + CO2 in the cytosol. 2-oxoglutarate dehydrogenase (EC 1.2.4.2), encoded by 1157027.3.1946_12.peg or 1157027.3.1947_11.peg. MetaNetX MNXR70375.
- 3-Carboxy-1-hydroxypropyl-ThPP + lipoamide ⇌ S-Succinyldihydrolipoamide + Thiamine diphosphate in the cytosol. 3-Carboxy-1-hydroxypropyl-ThPP:lipoamide (EC 1.2.4.2), encoded by 1157027.3.1946_12.peg or 1157027.3.1947_11.peg. MetaNetX MNXR79613.
- Isocitrate + NADP+ → 2-Oxoglutarate + CO2 + NADPH in the cytosol. Isocitrate Dehydrogenase (NADP) (EC 1.1.1.42), encoded by 1157027.3.2227_7.peg.
- Citrate + CoA + H+ ⇌ Acetyl-CoA + H2O + Oxaloacetate in the cytosol. Oxaloacetate synthase, reversible (EC 2.3.3.1, 2.3.3.3, 4.1.3.7), encoded by 1157027.3.2228.peg. MetaNetX MNXR1298.
- L-malate + NAD+ ⇌ H+ + NADH + Oxaloacetate in the cytosol. Malate Dehydrogenase (EC 1.1.1.299, 1.1.1.37), encoded by 1157027.3.776_38.peg. Rhea 21435; KEGG R00342; MetaNetX MNXR101439.
- ATP + Oxaloacetate → ADP + CO2 + Phosphoenolpyruvate in the cytosol. phosphoenolpyruvate carboxykinase (EC 4.1.1.49), encoded by 1157027.3.2319_20.peg.
- FADH2 + Ubiquinone-8 ⇌ FAD + Ubiquinol-8 in the cytosol. succinate dehyrdogenase (EC 1.3.99.1), encoded by (SYW_RS12490 and SYW_RS12485) or SYW_RS12480. MetaNetX MNXR84240.
- Fumarate + Ubiquinol-8 → Ubiquinone-8 + Succinate in the cytosol. fumarate reductase (EC 1.3.99.1), no gene assigned.
- FAD + Succinate ⇌ FADH2 + Fumarate in the cytosol. succinate dehydrogenase (EC 1.3.5.2), encoded by SYW_RS12480 and SYW_RS12490 and SYW_RS12485. MetaNetX MNXR82874.
- Fumarate + H2O ⇌ L-malate in the cytosol. Fumarase (EC 4.2.1.2), encoded by 1157027.3.2379_36.peg. Rhea 12463; KEGG R01082; MetaNetX MNXR99705.
- FAD + L-malate → FADH2 + Oxaloacetate in the cytosol. (S)-Malate:FAD oxidoreductase, irreversible, encoded by SYW_RS05110 or SYW_RS06290.
- L-malate + Ubiquinone-8 → Oxaloacetate + Ubiquinol-8 in the cytosol. Malate dehydrogenase (ubiquinone 8 as acceptor) (EC 1.1.5.4), encoded by 1157027.3.203_40.peg. MetaNetX MNXR69427.
- L-malate + Menaquinone 8 → Menaquinol 8 + Oxaloacetate in the cytosol. Malate dehydrogenase (menaquinone 8 as acceptor) (EC 1.1.5.4), encoded by 1157027.3.203_40.peg. MetaNetX MNXR26688.
- Ubiquinone-8 + Succinate → Fumarate + Ubiquinol-8 in the cytosol. succinate dehydrogenase (irreversible) (EC 1.3.5.2), encoded by 1157027.3.1674_32.peg or 1157027.3.1675_27.peg or 1157027.3.1676_28.peg. MetaNetX MNXR69008.
- Menaquinone 8 + Succinate → Fumarate + Menaquinol 8 in the cytosol. succinate dehydrogenase (irreversible) (menaquinone8), encoded by 1157027.3.1674_32.peg or 1157027.3.1675_27.peg or 1157027.3.1676_28.peg.
- ATP + CoA + Succinate ⇌ ADP + phosphate + Succinyl-CoA in the cytosol. succinyl-CoA synthetase (ADP-forming) (EC 6.2.1.5), encoded by 1157027.3.1776_21.peg or 1157027.3.1777_20.peg. MetaNetX MNXR4958.
- dihydrolipoamide + Succinyl-CoA → S-Succinyldihydrolipoamide + CoA in the cytosol. succinyl-CoA:enzyme N6-(dihydrolipoyl)lysine S-succinyltransferase, irreversible, encoded by 1157027.3.1946_12.peg or 1157027.3.1947_11.peg.

Subsystem: Citric acid cycle